assimilatory sulfate reduction III in Ectocarpus
Subsystem of phaeogem Ectocarpus sp3 FEMALE, a genome-scale metabolic model of Ectocarpus. It holds 3 reactions and 7 genes.

1. ATP:sulfate adenylyltransferase (SULFATE-ADENYLYLTRANS-RXN)
   ATP + H+ + sulfate <-> adenosine 5'-phosphosulfate + diphosphate  (cytosol)
   Genes: (Ecto_sp3_F_contig4652_11898_1) or (Ecto_sp3_F_contig7274_15405_1) or (Ecto_sp3_F_contig1193_1573_1) or (Ecto_sp3_F_contig1508_3580_1)

2. AMP,sulfite:thioredoxin-disulfide oxidoreductase (adenosine-5'-phosphosulfate-forming) (RXN-12019)
   adenosine 5'-phosphosulfate + a reduced thioredoxin -> sulfite + AMP + an oxidized thioredoxin + 2 H+  (cytosol)
   Genes: Ecto_sp3_F_contig11227_1077_1

3. hydrogen-sulfide:NADP+ oxidoreductase (SULFITE-REDUCT-RXN)
   sulfite + 3 NADPH + 5 H+ -> hydrogen sulfide + 3 NADP+ + 3 H2O  (cytosol)
   Genes: (Ecto_sp3_F_contig9953_17971_1) or (Ecto_sp3_F_contig9252_17390_1)

Genes: Ecto_sp3_F_contig11227_1077_1, Ecto_sp3_F_contig4652_11898_1, Ecto_sp3_F_contig7274_15405_1, Ecto_sp3_F_contig1193_1573_1, Ecto_sp3_F_contig1508_3580_1, Ecto_sp3_F_contig9953_17971_1, Ecto_sp3_F_contig9252_17390_1